A KEGG organism pathway
Organism: Streptomyces changanensis (Prokaryotes > Bacteria > Actinomycetota > Streptomyces) (part 2 of 2)
Genes are placed on KEGG's reference pathway by orthology. The organism may not use every step.

Further reactions
* 2-Oxoglutarate <=> Succinyl-CoA. 2-Oxoglutarate + CoA + NAD+ <=> Succinyl-CoA + CO2 + NADH + H+ (R08549, EC 1.2.1.105). Catalysed by dihydrolipoyl dehydrogenase: lpdA; multifunctional 2-oxoglutarate metabolism enzyme: NRO40_20260.
* 4-Aminobutanoate <=> Succinate semialdehyde. 4-Aminobutanoate + 2-Oxoglutarate <=> Succinate semialdehyde + L-Glutamate (R01648, EC 2.6.1.19). Catalysed by 4-aminobutyrate aminotransferase: NRO40_24620; 4-aminobutyrate aminotransferase / (S)-3-amino-2-methylpropionate transaminase / 5-aminovalerate transaminase: gabT.
* 4-Aminobutanoate <=> Succinate semialdehyde. 4-Aminobutanoate + Pyruvate <=> Succinate semialdehyde + L-Alanine (R10178, EC 2.6.1.96). Catalysed by 4-aminobutyrate---pyruvate transaminase: NRO40_26760.
* L-Glutamate <=> L-Glutamyl-tRNA(Glu). tRNA(Glu) + L-Glutamate + ATP <=> L-Glutamyl-tRNA(Glu) + Diphosphate + AMP (R05578, EC 6.1.1.17). Catalysed by glutamyl-tRNA synthetase: gltX (NRO40_21465).
* L-Glutamyl-tRNA(Glu) <=> (S)-4-Amino-5-oxopentanoate. L-Glutamyl-tRNA(Glu) + NADPH + H+ <=> (S)-4-Amino-5-oxopentanoate + tRNA(Glu) + NADP+ (R04109, EC 1.2.1.70). Catalysed by glutamyl-tRNA reductase: NRO40_17105.
* (S)-4-Amino-5-oxopentanoate <=> 5-Aminolevulinate. 5-Aminolevulinate <=> (S)-4-Amino-5-oxopentanoate (R02272, EC 5.4.3.8). Catalysed by glutamate-1-semialdehyde 2,1-aminomutase: hemL (NRO40_17260).
* 5-Aminolevulinate <=> Porphobilinogen. 2 5-Aminolevulinate <=> Porphobilinogen + 2 H2O (R00036, EC 4.2.1.24). Catalysed by porphobilinogen synthase: hemB (NRO40_17160).
* Porphobilinogen <=> Hydroxymethylbilane. 4 Porphobilinogen + H2O <=> Hydroxymethylbilane + 4 Ammonia (R00084, EC 2.5.1.61). Catalysed by hydroxymethylbilane synthase: hemC (NRO40_17110).
* Hydroxymethylbilane <=> Uroporphyrinogen III. Hydroxymethylbilane <=> Uroporphyrinogen III + H2O (R03165, EC 4.2.1.75). Catalysed by uroporphyrinogen-III synthase: NRO40_11045; uroporphyrinogen III methyltransferase / synthase: NRO40_17115.
* Uroporphyrinogen III <=> Precorrin 2. 2 S-Adenosyl-L-methionine + Uroporphyrinogen III <=> 2 S-Adenosyl-L-homocysteine + Precorrin 2 (R03194, EC 2.1.1.107). Catalysed by uroporphyrin-III C-methyltransferase / precorrin-2 dehydrogenase / sirohydrochlorin ferrochelatase: cobA (NRO40_04585); uroporphyrinogen III methyltransferase / synthase: NRO40_17115.
* Precorrin 2 <=> Sirohydrochlorin. Precorrin 2 + NAD+ <=> Sirohydrochlorin + NADH + H+ (R03947, EC 1.3.1.76). Catalysed by uroporphyrin-III C-methyltransferase / precorrin-2 dehydrogenase / sirohydrochlorin ferrochelatase: cobA.
* 3-Phospho-D-glycerate <=> 3-Phosphonooxypyruvate. 3-Phospho-D-glycerate + NAD+ <=> 3-Phosphonooxypyruvate + NADH + H+ (R01513, EC 1.1.1.95). Catalysed by D-3-phosphoglycerate dehydrogenase / 2-oxoglutarate reductase: serA (NRO40_21285).
* D-Fructose 6-phosphate <=> D-Fructose 1,6-bisphosphate. Diphosphate + D-Fructose 6-phosphate <=> Orthophosphate + D-Fructose 1,6-bisphosphate (R00764, EC 2.7.1.90). Catalysed by ATP-dependent phosphofructokinase / diphosphate-dependent phosphofructokinase: NRO40_03255, NRO40_20915.
* D-Ribose 5-phosphate <=> 5-Phospho-alpha-D-ribose 1-diphosphate. ATP + D-Ribose 5-phosphate <=> AMP + 5-Phospho-alpha-D-ribose 1-diphosphate (R01049, EC 2.7.6.1). Catalysed by ribose-phosphate pyrophosphokinase: NRO40_12035.
* Hydrogen sulfide + O-Acetyl-L-serine <=> Acetate + L-Cysteine. O-Acetyl-L-serine + Hydrogen sulfide <=> L-Cysteine + Acetate (R00897, EC 2.5.1.47). Catalysed by cysteine synthase: NRO40_00085, NRO40_02795, NRO40_26870.
* L-Serine <=> 5,10-Methylenetetrahydromethanopterin. L-Serine + 5,6,7,8-Tetrahydromethanopterin <=> 5,10-Methylenetetrahydromethanopterin + Glycine + H2O (R09099, EC 2.1.2.1). Catalysed by glycine hydroxymethyltransferase: NRO40_18550, NRO40_20645, NRO40_21090.
* 2-Phospho-D-glycerate <=> 3-Phospho-D-glycerate (R01518, EC 5.4.2.11). Catalysed by 2,3-bisphosphoglycerate-dependent phosphoglycerate mutase: NRO40_13635.
* alpha-D-Glucose 6-phosphate <=> beta-D-Fructose 6-phosphate (R02740, EC 5.3.1.9). Catalysed by glucose-6-phosphate isomerase: pgi.
* Homogentisate <=> 4-Maleylacetoacetate. Homogentisate + Oxygen <=> 4-Maleylacetoacetate (R02519, EC 1.13.11.5). Catalysed by homogentisate 1,2-dioxygenase: hmgA (NRO40_05370).
* Maleylpyruvate <=> 3-Fumarylpyruvate (R03868, EC 5.2.1.4). Catalysed by maleylpyruvate isomerase: NRO40_06510.
* 4-Hydroxybenzoate <=> Phenol. 4-Hydroxybenzoate <=> Phenol + CO2 (R01238, EC 4.1.1.61). Catalysed by flavin prenyltransferase: NRO40_17335.
* S-(Hydroxymethyl)glutathione <=> S-Formylglutathione. S-(Hydroxymethyl)glutathione + NAD+ <=> S-Formylglutathione + NADH + H+ (R06983, EC 1.1.1.284). Catalysed by S-(hydroxymethyl)glutathione dehydrogenase / alcohol dehydrogenase: NRO40_05345.
* 4-Cresol <=> 4-Hydroxybenzaldehyde. 4-Cresol + 4 Oxidized azurin + H2O <=> 4-Hydroxybenzaldehyde + 4 Reduced azurin + 4 H+ (R02675, EC 1.17.9.1). Catalysed by 4-cresol dehydrogenase (hydroxylating) flavoprotein subunit: NRO40_12680.
* Coenzyme F420 <=> Coenzyme F420-3. ATP + Coenzyme F420 + L-Glutamate <=> ADP + Coenzyme F420-3 + Orthophosphate (R09401, EC 6.3.2.32). Catalysed by gamma-F420-2:alpha-L-glutamate ligase: NRO40_28635.
* D-Gluconic acid <=> 6-Phospho-D-gluconate. ATP + D-Gluconic acid <=> ADP + 6-Phospho-D-gluconate (R01737, EC 2.7.1.12). Catalysed by gluconokinase: NRO40_02690, NRO40_05200.
* L-Aspartate 4-semialdehyde <=> (2S,4S)-4-Hydroxy-2,3,4,5-tetrahydrodipicolinate. L-Aspartate 4-semialdehyde + Pyruvate <=> (2S,4S)-4-Hydroxy-2,3,4,5-tetrahydrodipicolinate + H2O (R10147, EC 4.3.3.7). Catalysed by 4-hydroxy-tetrahydrodipicolinate synthase: NRO40_03005, NRO40_06240, dapA (NRO40_06315), dapA (NRO40_22205), dapA (NRO40_29795).
* L-2,4-Diaminobutanoate <=> 1,3-Diaminopropane. L-2,4-Diaminobutanoate <=> 1,3-Diaminopropane + CO2 (R07650, EC 4.1.1.86). Catalysed by L-2,4-diaminobutyrate decarboxylase: NRO40_10260, NRO40_24120, NRO40_24145.
* Ectoine <=> 5-Hydroxyectoine. Ectoine + 2-Oxoglutarate + Oxygen <=> 5-Hydroxyectoine + Succinate + CO2 (R08050, EC 1.14.11.55). Catalysed by ectoine hydroxylase: thpD (NRO40_06105).
* 3-Hydroxypimeloyl-CoA <=> 3-Oxopimeloyl-CoA. 3-Hydroxypimeloyl-CoA + NAD+ <=> 3-Oxopimeloyl-CoA + NADH + H+ (R05305, EC 1.1.1.35). Catalysed by 3-hydroxyacyl-CoA dehydrogenase / enoyl-CoA hydratase / 3-hydroxybutyryl-CoA epimerase: NRO40_25250.
* 3-Oxopimeloyl-CoA <=> Glutaryl-CoA. 3-Oxopimeloyl-CoA + CoA <=> Glutaryl-CoA + Acetyl-CoA (R05586, EC 2.3.1.16). Catalysed by acetyl-CoA acyltransferase: NRO40_23525.
* Xanthine <=> Urate. Xanthine + NAD+ + H2O <=> Urate + NADH + H+ (R02103, EC 1.17.1.4). Catalysed by xanthine dehydrogenase YagR molybdenum-binding subunit: NRO40_24070; xanthine dehydrogenase YagS FAD-binding subunit: NRO40_24065; xanthine dehydrogenase YagT iron-sulfur-binding subunit: NRO40_24060.
* Urate <=> 5-Hydroxyisourate. Urate + Oxygen + H2O <=> 5-Hydroxyisourate + Hydrogen peroxide (R02106, EC 1.7.3.3). Catalysed by urate oxidase: pucL (NRO40_24405).
* 5-Hydroxyisourate <=> 5-Hydroxy-2-oxo-4-ureido-2,5-dihydro-1H-imidazole-5-carboxylate. 5-Hydroxyisourate + H2O <=> 5-Hydroxy-2-oxo-4-ureido-2,5-dihydro-1H-imidazole-5-carboxylate (R06601, EC 3.5.2.17). Catalysed by 5-hydroxyisourate hydrolase: uraH (NRO40_24400).
* 5-Hydroxy-2-oxo-4-ureido-2,5-dihydro-1H-imidazole-5-carboxylate <=> (S)-Allantoin. 5-Hydroxy-2-oxo-4-ureido-2,5-dihydro-1H-imidazole-5-carboxylate <=> (S)-Allantoin + CO2 (R06604, EC 4.1.1.97). Catalysed by 2-oxo-4-hydroxy-4-carboxy-5-ureidoimidazoline decarboxylase: NRO40_18630, uraD (NRO40_24395).
* (S)-Allantoin <=> Allantoate. (S)-Allantoin + H2O <=> Allantoate (R02425, EC 3.5.2.5). Catalysed by allantoinase: allB (NRO40_24475).
* Allantoate <=> (S)-Ureidoglycolate + Urea. Allantoate + H2O <=> (S)-Ureidoglycolate + Urea (R02422, EC 3.5.3.4). Catalysed by allantoicase: alc (NRO40_24480).
* Urea <=> HCO3- + Ammonia. Urea + 2 H2O <=> HCO3- + 2 Ammonia (R13420, EC 3.5.1.5). Catalysed by urease subunit alpha: NRO40_03295, NRO40_21360; urease subunit beta: NRO40_03300; urease subunit gamma: NRO40_03305; urease subunit gamma/beta: ureA (NRO40_21355).
* Ammonia <=> L-Glutamine. ATP + L-Glutamate + Ammonia <=> ADP + Orthophosphate + L-Glutamine (R00253, EC 6.3.1.2). Catalysed by glutamine synthetase: NRO40_04845, glnA (NRO40_07600), NRO40_07635, NRO40_07750.
* 1,3,7-Trimethyluric acid <=> 3,6,8-Trimethylallantoin. 1,3,7-Trimethyluric acid + Oxygen + 2 H2O <=> 3,6,8-Trimethylallantoin + CO2 + Hydrogen peroxide (R07981, EC 1.7.3.3). Catalysed by urate oxidase: pucL.
* Acrylic acid <=> Acrylamide. Acrylic acid + Ammonia <=> Acrylamide + H2O (R05551, EC 3.5.1.4). Catalysed by amidase: NRO40_24640.
* O-Succinyl-L-homoserine + Hydrogen sulfide <=> L-Homocysteine + Succinate (R01288, EC 2.5.1.48, 2.5.1.-). Catalysed by cystathionine gamma-synthase: NRO40_19020; O-succinylhomoserine sulfhydrylase: NRO40_08820.
* Thiosulfate <=> Sulfite. Thiosulfate + Cyanide ion <=> Sulfite + Thiocyanate (R01931, EC 2.8.1.1). Catalysed by thiosulfate/3-mercaptopyruvate sulfurtransferase: NRO40_13685, NRO40_13765, NRO40_22655.
* D-Glucose 1-phosphate <=> UDP-glucose. UTP + D-Glucose 1-phosphate <=> Diphosphate + UDP-glucose (R00289, EC 2.7.7.9). Catalysed by UTP--glucose-1-phosphate uridylyltransferase: galU (NRO40_12405).
* UDP-glucose <=> UDP-glucuronate. UDP-glucose + H2O + 2 NAD+ <=> UDP-glucuronate + 2 NADH + 2 H+ (R00286, EC 1.1.1.22). Catalysed by UDPglucose 6-dehydrogenase: NRO40_11570.
* O-Phospho-L-serine <=> L-Serine. O-Phospho-L-serine + H2O <=> L-Serine + Orthophosphate (R00582, EC 3.1.3.3). Catalysed by phosphoserine phosphatase: serB (NRO40_05830).
* (R)-Lactate <=> Pyruvate. (R)-Lactate + NAD+ <=> Pyruvate + NADH + H+ (R00704, EC 1.1.1.28). Catalysed by D-lactate dehydrogenase: NRO40_02665.
* Ethanol <=> Acetaldehyde. Ethanol + NADP+ <=> Acetaldehyde + NADPH + H+ (R00746, EC 1.1.1.2). Catalysed by alcohol dehydrogenase (NADP+): NRO40_18985.
* Ethanol <=> Acetaldehyde. Ethanol + NAD+ <=> Acetaldehyde + NADH + H+ (R00754, EC 1.1.1.1). Catalysed by S-(hydroxymethyl)glutathione dehydrogenase / alcohol dehydrogenase: NRO40_05345.
* D-Fructose 1-phosphate <=> Glycerone phosphate. D-Fructose 1-phosphate <=> Glycerone phosphate + D-Glyceraldehyde (R02568, EC 4.1.2.13). Catalysed by fructose-bisphosphate aldolase, class II: NRO40_13465, fbaA.
* alpha-D-Glucose <=> beta-D-Glucose (R01602, EC 5.1.3.3). Catalysed by aldose 1-epimerase: NRO40_01495, NRO40_08700, NRO40_15955.
* D-Glucono-1,5-lactone <=> D-Gluconic acid. D-Glucono-1,5-lactone + H2O <=> D-Gluconic acid (R01519, EC 3.1.1.17). Catalysed by gluconolactonase: NRO40_00170.
* beta-D-Glucose <=> beta-D-Glucose 6-phosphate. ATP + beta-D-Glucose <=> ADP + beta-D-Glucose 6-phosphate (R01600, EC 2.7.1.2). Catalysed by glucokinase: NRO40_02865, NRO40_07255, NRO40_13450, NRO40_24515.
* beta-D-Glucose <=> beta-D-Glucose 6-phosphate. Polyphosphate + beta-D-Glucose <=> Polyphosphate + beta-D-Glucose 6-phosphate (R02187, EC 2.7.1.63). Catalysed by polyphosphate glucokinase: NRO40_19370.
* alpha-D-Glucose <=> alpha-D-Glucose 6-phosphate. ATP + alpha-D-Glucose <=> ADP + alpha-D-Glucose 6-phosphate (R01786, EC 2.7.1.2). Catalysed by glucokinase: NRO40_02865, NRO40_07255, NRO40_13450, NRO40_24515.
* alpha-D-Glucose <=> alpha-D-Glucose 6-phosphate. Polyphosphate + alpha-D-Glucose <=> Polyphosphate + alpha-D-Glucose 6-phosphate (R02189, EC 2.7.1.63). Catalysed by polyphosphate glucokinase: NRO40_19370.
* Butanoyl-CoA <=> Crotonoyl-CoA. Butanoyl-CoA + NADP+ <=> Crotonoyl-CoA + NADPH + H+ (R09738, EC 1.3.1.86). Catalysed by crotonyl-CoA reductase: ccrA (NRO40_24750).
* myo-Inositol <=> 2,4,6/3,5-Pentahydroxycyclohexanone. myo-Inositol + NAD+ <=> 2,4,6/3,5-Pentahydroxycyclohexanone + NADH + H+ (R01183, EC 1.1.1.18). Catalysed by myo-inositol 2-dehydrogenase / D-chiro-inositol 1-dehydrogenase: NRO40_02140, NRO40_24490.
* 2,4,6/3,5-Pentahydroxycyclohexanone <=> 3D-3,5/4-Trihydroxycyclohexane-1,2-dione. 2,4,6/3,5-Pentahydroxycyclohexanone <=> 3D-3,5/4-Trihydroxycyclohexane-1,2-dione + H2O (R02782, EC 4.2.1.44). Catalysed by inosose dehydratase: NRO40_02135.
* 3D-3,5/4-Trihydroxycyclohexane-1,2-dione <=> 5-Deoxy-D-glucuronate. 3D-3,5/4-Trihydroxycyclohexane-1,2-dione + H2O <=> 5-Deoxy-D-glucuronate (R08603, EC 3.7.1.22). Catalysed by 3D-(3,5/4)-trihydroxycyclohexane-1,2-dione acylhydrolase (decyclizing): iolD (NRO40_02120).
* 5-Deoxy-D-glucuronate <=> 2-Deoxy-5-keto-D-gluconic acid (R08503, EC 5.3.1.30). Catalysed by 5-deoxy-glucuronate isomerase: iolB (NRO40_02125).
* 2-Deoxy-5-keto-D-gluconic acid <=> 2-Deoxy-5-keto-D-gluconic acid 6-phosphate. 2-Deoxy-5-keto-D-gluconic acid + ATP <=> 2-Deoxy-5-keto-D-gluconic acid 6-phosphate + ADP (R05661, EC 2.7.1.92). Catalysed by 5-dehydro-2-deoxygluconokinase: iolC (NRO40_02130).
* Benzoyl phosphate <=> Benzoate. Benzoyl phosphate + H2O <=> Benzoate + Orthophosphate (R01421, EC 3.6.1.7). Catalysed by acylphosphatase: NRO40_21640.
* Cholesterol <=> Cholest-4-en-3-one. Cholesterol + Oxygen <=> Cholest-4-en-3-one + Hydrogen peroxide (R01459, EC 1.1.3.6). Catalysed by cholesterol oxidase: NRO40_18280.
* Pyridoxamine <=> Pyridoxal. Pyridoxamine + H2O + Oxygen <=> Pyridoxal + Ammonia + Hydrogen peroxide (R01710, EC 1.4.3.5). Catalysed by pyridoxamine 5'-phosphate oxidase: NRO40_12915, pdxH (NRO40_13025).
* Pyridoxine <=> Pyridoxal. Pyridoxine + Oxygen <=> Pyridoxal + Hydrogen peroxide (R01711, EC 1.4.3.5). Catalysed by pyridoxamine 5'-phosphate oxidase: NRO40_12915, pdxH.
* L-Homoserine <=> O-Phospho-L-homoserine. ATP + L-Homoserine <=> ADP + O-Phospho-L-homoserine (R01771, EC 2.7.1.39). Catalysed by homoserine kinase: thrB (NRO40_20600).
* O-Phospho-L-homoserine <=> L-Threonine. O-Phospho-L-homoserine + H2O <=> L-Threonine + Orthophosphate (R01466, EC 4.2.3.1). Catalysed by threonine synthase: NRO40_00555, thrC (NRO40_13415), thrC (NRO40_20595).
* L-Threonine <=> Glycine. L-Threonine <=> Glycine + Acetaldehyde (R00751, EC 4.1.2.48). Catalysed by threonine aldolase: NRO40_02910.
* L-Homoserine <=> L-Aspartate 4-semialdehyde. L-Homoserine + NAD+ <=> L-Aspartate 4-semialdehyde + NADH + H+ (R01773, EC 1.1.1.3). Catalysed by homoserine dehydrogenase: NRO40_20590.
* L-Homoserine <=> L-Aspartate 4-semialdehyde. L-Homoserine + NADP+ <=> L-Aspartate 4-semialdehyde + NADPH + H+ (R01775, EC 1.1.1.3). Catalysed by homoserine dehydrogenase: NRO40_20590.
* Pectin <=> Pectate. Pectin + n H2O <=> n Methanol + Pectate (R02362, EC 3.1.1.11). Catalysed by pectinesterase: NRO40_01190, NRO40_06205.
* Pectate <=> 4-(4-Deoxy-alpha-D-gluc-4-enuronosyl)-D-galacturonate. Pectate <=> 4-(4-Deoxy-alpha-D-gluc-4-enuronosyl)-D-galacturonate + Pectate (R02361, EC 4.2.2.2). Catalysed by pectate lyase: NRO40_00905, NRO40_06190, NRO40_25100; pectate lyase: NRO40_00990, NRO40_03270.
* L-Rhamnose <=> L-Rhamnulose (R02437, EC 5.3.1.14). Catalysed by L-rhamnose isomerase / sugar isomerase: rhaI (NRO40_02635).
* L-Rhamnulose <=> L-Rhamnulose 1-phosphate. ATP + L-Rhamnulose <=> ADP + L-Rhamnulose 1-phosphate (R03014, EC 2.7.1.5). Catalysed by rhamnulokinase: NRO40_02645.
* Cyclohexanone <=> epsilon-Caprolactone. Cyclohexanone + Oxygen + NADPH + H+ <=> epsilon-Caprolactone + NADP+ + H2O (R02231, EC 1.14.13.22). Catalysed by cyclohexanone monooxygenase: NRO40_23360.
* epsilon-Caprolactone <=> 6-Hydroxyhexanoic acid. epsilon-Caprolactone + H2O <=> 6-Hydroxyhexanoic acid (R03751, EC 3.1.1.17). Catalysed by gluconolactonase: NRO40_00170.
* N-Succinyl-LL-2,6-diaminoheptanedioate <=> LL-2,6-Diaminoheptanedioate. N-Succinyl-LL-2,6-diaminoheptanedioate + H2O <=> Succinate + LL-2,6-Diaminoheptanedioate (R02734, EC 3.5.1.18). Catalysed by succinyl-diaminopimelate desuccinylase: dapE (NRO40_19590).
* LL-2,6-Diaminoheptanedioate <=> meso-2,6-Diaminoheptanedioate (R02735, EC 5.1.1.7). Catalysed by diaminopimelate epimerase: dapF (NRO40_22430).
* meso-2,6-Diaminoheptanedioate <=> L-Lysine. meso-2,6-Diaminoheptanedioate <=> L-Lysine + CO2 (R00451, EC 4.1.1.20). Catalysed by diaminopimelate decarboxylase: NRO40_11725, lysA (NRO40_20585), NRO40_23930.
* L-Fuculose 1-phosphate <=> (S)-Lactaldehyde + Glycerone phosphate. L-Fuculose 1-phosphate <=> Glycerone phosphate + (S)-Lactaldehyde (R02262, EC 4.1.2.17). Catalysed by L-fuculose-phosphate aldolase: NRO40_06010.
* D-Fructose <=> D-Fructose 1-phosphate. Protein N(pi)-phospho-L-histidine + D-Fructose <=> Protein histidine + D-Fructose 1-phosphate (R03232, EC 2.7.1.202). Catalysed by fructose PTS system EIIBC or EIIC component: NRO40_12470.
* 2-Hydroxycyclohexan-1-one <=> 1-Oxa-2-oxo-3-hydroxycycloheptane. NADPH + 2-Hydroxycyclohexan-1-one + H+ + Oxygen <=> NADP+ + 1-Oxa-2-oxo-3-hydroxycycloheptane + H2O (R06622, EC 1.14.13.22). Catalysed by cyclohexanone monooxygenase: NRO40_23360.
* 2-Carboxy-2,5-dihydro-5-oxofuran-2-acetate <=> 2-Oxo-2,3-dihydrofuran-5-acetate. 2-Carboxy-2,5-dihydro-5-oxofuran-2-acetate <=> 2-Oxo-2,3-dihydrofuran-5-acetate + CO2 (R03470, EC 4.1.1.44). Catalysed by 3-oxoadipate enol-lactonase / 4-carboxymuconolactone decarboxylase: pcaC.
* D-Allose 6-phosphate <=> D-Allulose 6-phosphate (R09030, EC 5.3.1.6). Catalysed by ribose 5-phosphate isomerase B: NRO40_09530.
* 3-Hydroxy-3-(4-methylpent-3-en-1-yl)glutaryl-CoA <=> 7-Methyl-3-oxo-6-octenoyl-CoA. 3-Hydroxy-3-(4-methylpent-3-en-1-yl)glutaryl-CoA <=> 7-Methyl-3-oxo-6-octenoyl-CoA + Acetate (R08090, EC 4.1.3.4). Catalysed by hydroxymethylglutaryl-CoA lyase: NRO40_10240.
* 7-Methyl-3-oxo-6-octenoyl-CoA <=> 5-Methylhex-4-enoyl-CoA + Acetyl-CoA. 7-Methyl-3-oxo-6-octenoyl-CoA + CoA <=> 5-Methylhex-4-enoyl-CoA + Acetyl-CoA (R08091, EC 2.3.1.16). Catalysed by acetyl-CoA acyltransferase: NRO40_23525.
* (2E)-5-Methylhexa-2,4-dienoyl-CoA <=> 3-Hydroxy-5-methylhex-4-enoyl-CoA. (2E)-5-Methylhexa-2,4-dienoyl-CoA + H2O <=> 3-Hydroxy-5-methylhex-4-enoyl-CoA (R08093, EC 4.2.1.17). Catalysed by enoyl-CoA hydratase: NRO40_21060; 3-hydroxyacyl-CoA dehydrogenase / enoyl-CoA hydratase / 3-hydroxybutyryl-CoA epimerase: NRO40_25250.
* 3-Hydroxy-5-methylhex-4-enoyl-CoA <=> 5-Methyl-3-oxo-4-hexenoyl-CoA. 3-Hydroxy-5-methylhex-4-enoyl-CoA + NAD+ <=> 5-Methyl-3-oxo-4-hexenoyl-CoA + NADH + H+ (R08094, EC 1.1.1.35). Catalysed by 3-hydroxyacyl-CoA dehydrogenase / enoyl-CoA hydratase / 3-hydroxybutyryl-CoA epimerase: NRO40_25250.
* 5-Methyl-3-oxo-4-hexenoyl-CoA <=> 3-Methylcrotonyl-CoA. 5-Methyl-3-oxo-4-hexenoyl-CoA + CoA <=> 3-Methylcrotonyl-CoA + Acetyl-CoA (R08095, EC 2.3.1.16). Catalysed by acetyl-CoA acyltransferase: NRO40_23525.
* O-Phospho-L-serine <=> 3-Phosphonooxypyruvate. O-Phospho-L-serine + 2-Oxoglutarate <=> 3-Phosphonooxypyruvate + L-Glutamate (R04173, EC 2.6.1.52). Catalysed by phosphoserine aminotransferase: serC (NRO40_13090).
* 2,3,4,5-Tetrahydrodipicolinate <=> (2S,4S)-4-Hydroxy-2,3,4,5-tetrahydrodipicolinate. 2,3,4,5-Tetrahydrodipicolinate + NAD+ + H2O <=> (2S,4S)-4-Hydroxy-2,3,4,5-tetrahydrodipicolinate + NADH + H+ (R04198, EC 1.17.1.8). Catalysed by 4-hydroxy-tetrahydrodipicolinate reductase: dapB (NRO40_22180).
* 2,3,4,5-Tetrahydrodipicolinate <=> (2S,4S)-4-Hydroxy-2,3,4,5-tetrahydrodipicolinate. 2,3,4,5-Tetrahydrodipicolinate + NADP+ + H2O <=> (2S,4S)-4-Hydroxy-2,3,4,5-tetrahydrodipicolinate + NADPH + H+ (R04199, EC 1.17.1.8). Catalysed by 4-hydroxy-tetrahydrodipicolinate reductase: dapB.
* Protoanemonin <=> cis-Acetylacrylate. Protoanemonin + H2O <=> cis-Acetylacrylate (R05510, EC 3.1.1.45). Catalysed by carboxymethylenebutenolidase: NRO40_00625.
* 2,3,4,5-Tetrahydrodipicolinate <=> N-Succinyl-2-L-amino-6-oxoheptanedioate. Succinyl-CoA + 2,3,4,5-Tetrahydrodipicolinate + H2O <=> CoA + N-Succinyl-2-L-amino-6-oxoheptanedioate (R04365, EC 2.3.1.117). Catalysed by 2,3,4,5-tetrahydropyridine-2,6-dicarboxylate N-succinyltransferase: dapD (NRO40_06325).
* N-Succinyl-LL-2,6-diaminoheptanedioate <=> N-Succinyl-2-L-amino-6-oxoheptanedioate. N-Succinyl-LL-2,6-diaminoheptanedioate + 2-Oxoglutarate <=> N-Succinyl-2-L-amino-6-oxoheptanedioate + L-Glutamate (R04475, EC 2.6.1.17). Catalysed by acetylornithine/N-succinyldiaminopimelate aminotransferase: NRO40_04680; N-succinyldiaminopimelate aminotransferase: NRO40_15930.
* cis-4-Carboxymethylenebut-2-en-4-olide <=> 2-Maleylacetate. cis-4-Carboxymethylenebut-2-en-4-olide + H2O <=> 2-Maleylacetate (R03893, EC 3.1.1.45). Catalysed by carboxymethylenebutenolidase: NRO40_00625.
* Chloroacetaldehyde <=> Chloroacetic acid. Chloroacetaldehyde + NAD+ + H2O <=> Chloroacetic acid + NADH + H+ (R05286, EC 1.2.1.3). Catalysed by aldehyde dehydrogenase (NAD+): NRO40_05350, NRO40_16695, NRO40_18830.
* Chloroacetic acid <=> Glycolate. Chloroacetic acid + H2O <=> Glycolate + Hydrochloric acid (R05287, EC 3.8.1.3). Catalysed by haloacetate dehalogenase: NRO40_00910.
* trans-3-Chloro-2-propene-1-ol <=> trans-3-Chloroallyl aldehyde. trans-3-Chloro-2-propene-1-ol + NAD+ <=> trans-3-Chloroallyl aldehyde + NADH + H+ (R05233, EC 1.1.1.1). Catalysed by S-(hydroxymethyl)glutathione dehydrogenase / alcohol dehydrogenase: NRO40_05345.
* trans-3-Chloroallyl aldehyde <=> trans-3-Chloroacrylic acid. trans-3-Chloroallyl aldehyde + H2O <=> trans-3-Chloroacrylic acid + 2 H+ (R05237, EC 1.2.1.3). Catalysed by aldehyde dehydrogenase (NAD+): NRO40_05350, NRO40_16695, NRO40_18830.
* cis-3-Chloro-2-propene-1-ol <=> cis-3-Chloroallyl aldehyde. cis-3-Chloro-2-propene-1-ol + NAD+ <=> cis-3-Chloroallyl aldehyde + NADH + H+ (R05234, EC 1.1.1.1). Catalysed by S-(hydroxymethyl)glutathione dehydrogenase / alcohol dehydrogenase: NRO40_05345.
* cis-3-Chloroallyl aldehyde <=> cis-3-Chloroacrylic acid. cis-3-Chloroallyl aldehyde + H2O <=> cis-3-Chloroacrylic acid + 2 H+ (R05238, EC 1.2.1.3). Catalysed by aldehyde dehydrogenase (NAD+): NRO40_05350, NRO40_16695, NRO40_18830.
* Benzoylacetyl-CoA <=> Benzoyl-CoA. Benzoylacetyl-CoA + CoA <=> Benzoyl-CoA + Acetyl-CoA (R05506, EC 2.3.1.16). Catalysed by acetyl-CoA acyltransferase: NRO40_23525.
* Phenylpropanoate <=> cis-3-(Carboxy-ethyl)-3,5-cyclo-hexadiene-1,2-diol. Phenylpropanoate + Oxygen + NADH + H+ <=> cis-3-(Carboxy-ethyl)-3,5-cyclo-hexadiene-1,2-diol + NAD+ (R06782, EC 1.14.12.19). Catalysed by 3-phenylpropionate/trans-cinnamate dioxygenase ferredoxin reductase component: NRO40_07165, NRO40_08900; 3-phenylpropionate/trans-cinnamate dioxygenase ferredoxin component: NRO40_06355.
* cis-2-Chloro-4-carboxymethylenebut-2-en-1,4-olide <=> 2-Chloromaleylacetate. cis-2-Chloro-4-carboxymethylenebut-2-en-1,4-olide + H2O <=> 2-Chloromaleylacetate (R05511, EC 3.1.1.45). Catalysed by carboxymethylenebutenolidase: NRO40_00625.
* trans-4-Carboxymethylenebut-2-en-4-olide <=> 2-Maleylacetate. trans-4-Carboxymethylenebut-2-en-4-olide + H2O <=> 2-Maleylacetate (R06838, EC 3.1.1.45). Catalysed by carboxymethylenebutenolidase: NRO40_00625.
* 2,5-Dichloro-carboxymethylenebut-2-en-4-olide <=> 2,5-Dichloro-4-oxohex-2-enedioate. 2,5-Dichloro-carboxymethylenebut-2-en-4-olide + H2O <=> 2,5-Dichloro-4-oxohex-2-enedioate (R06835, EC 3.1.1.45). Catalysed by carboxymethylenebutenolidase: NRO40_00625.
* 1-Hydroxymethylnaphthalene <=> 1-Naphthaldehyde. 1-Hydroxymethylnaphthalene + NAD+ <=> 1-Naphthaldehyde + NADH + H+ (R06917, EC 1.1.1.1). Catalysed by S-(hydroxymethyl)glutathione dehydrogenase / alcohol dehydrogenase: NRO40_05345.
* (2-Naphthyl)methanol <=> 2-Naphthaldehyde. (2-Naphthyl)methanol + NAD+ <=> 2-Naphthaldehyde + NADH + H+ (R06927, EC 1.1.1.1). Catalysed by S-(hydroxymethyl)glutathione dehydrogenase / alcohol dehydrogenase: NRO40_05345.
* 2-Phenylacetamide <=> Phenylacetic acid. 2-Phenylacetamide + H2O <=> Phenylacetic acid + Ammonia (R02540, EC 3.5.1.4). Catalysed by amidase: NRO40_24640.
* Benzamide <=> Benzoate. Benzamide + H2O <=> Benzoate + Ammonia (R05590, EC 3.5.1.4). Catalysed by amidase: NRO40_24640.
* Trinitrotoluene <=> 4-Hydroxylamino-2,6-dinitrotoluene. Trinitrotoluene + 2 NADPH + 2 H+ <=> 4-Hydroxylamino-2,6-dinitrotoluene + 2 NADP+ + H2O (R08014, EC 1.-.-.-). Catalysed by N-ethylmaleimide reductase: NRO40_00805, NRO40_06110.
* Trinitrotoluene <=> 4-Hydroxylamino-2,6-dinitrotoluene. Trinitrotoluene + 2 NADH + 2 H+ <=> 4-Hydroxylamino-2,6-dinitrotoluene + 2 NAD+ + H2O (R08017, EC 1.-.-.-). Catalysed by N-ethylmaleimide reductase: NRO40_00805, NRO40_06110.
* Trinitrotoluene <=> 2-Hydroxylamino-4,6-dinitrotoluene. Trinitrotoluene + 2 NADH + 2 H+ <=> 2-Hydroxylamino-4,6-dinitrotoluene + 2 NAD+ + H2O (R08042, EC 1.-.-.-). Catalysed by N-ethylmaleimide reductase: NRO40_00805, NRO40_06110.
* 5-Fluoromuconolactone <=> 2-Maleylacetate. 5-Fluoromuconolactone + H2O <=> 2-Maleylacetate + Hydrofluoric acid (R08120, EC 3.1.1.45). Catalysed by carboxymethylenebutenolidase: NRO40_00625.
* 4-Fluoromuconolactone <=> 2-Maleylacetate. 4-Fluoromuconolactone + H2O <=> 2-Maleylacetate + Hydrofluoric acid (R08121, EC 3.1.1.45). Catalysed by carboxymethylenebutenolidase: NRO40_00625.
* 2,3,5-Trichlorodienelactone <=> 2,3,5-Trichloromaleylacetate. 2,3,5-Trichlorodienelactone + H2O <=> 2,3,5-Trichloromaleylacetate (R09136, EC 3.1.1.45). Catalysed by carboxymethylenebutenolidase: NRO40_00625.
* 3-Chloro-2-methyldienelactone <=> 3-Chloro-2-methylmaleylacetate. 3-Chloro-2-methyldienelactone + H2O <=> 3-Chloro-2-methylmaleylacetate (R09220, EC 3.1.1.45). Catalysed by carboxymethylenebutenolidase: NRO40_00625.
* 2-Chloro-5-methyl-cis-dienelactone <=> 2-Chloro-5-methylmaleylacetate. 2-Chloro-5-methyl-cis-dienelactone + H2O <=> 2-Chloro-5-methylmaleylacetate (R09222, EC 3.1.1.45). Catalysed by carboxymethylenebutenolidase: NRO40_00625.
* 1D-chiro-Inositol <=> 1-Keto-D-chiro-inositol. 1D-chiro-Inositol + NAD+ <=> 1-Keto-D-chiro-inositol + NADH + H+ (R09951, EC 1.1.1.369). Catalysed by myo-inositol 2-dehydrogenase / D-chiro-inositol 1-dehydrogenase: NRO40_02140, NRO40_24490.
* Methanesulfonic acid <=> Sulfite. Methanesulfonic acid + Reduced FMN + Oxygen <=> FMN + Sulfite + H2O + Formaldehyde (R10206, EC 1.14.14.34, 1.14.14.5). Catalysed by FMN reductase: NRO40_27965, ssuE (NRO40_29635).
* 2,4-Dimethylphenol <=> 4-Hydroxy-3-methylbenzaldehyde. 2,4-Dimethylphenol + 4 Oxidized azurin + H2O <=> 4-Hydroxy-3-methylbenzaldehyde + 4 Reduced azurin + 4 H+ (R11194, EC 1.17.9.1). Catalysed by 4-cresol dehydrogenase (hydroxylating) flavoprotein subunit: NRO40_12680.
* 3,24-Dioxocholest-4-en-26-oyl-CoA <=> 3-Oxochol-4-en-24-oyl-CoA. 3,24-Dioxocholest-4-en-26-oyl-CoA + CoA <=> 3-Oxochol-4-en-24-oyl-CoA + Propanoyl-CoA (R13467, EC 2.3.1.16). Catalysed by acetyl-CoA acyltransferase: NRO40_23525.
* 3,22-Dioxochol-4-en-24-oyl-CoA <=> 3-Oxopregnene-20-carboxyl-CoA. 3,22-Dioxochol-4-en-24-oyl-CoA + CoA <=> 3-Oxopregnene-20-carboxyl-CoA + Acetyl-CoA (R13471, EC 2.3.1.16). Catalysed by acetyl-CoA acyltransferase: NRO40_23525.
* (2E)-3-[(3aS,4S,5R,7aS)-5-Hydroxy-7a-methyl-1-oxooctahydro-1H-inden-4-yl]prop-2-enoyl-CoA <=> 3-[(3aS,4S,5R,7aS)-5-Hydroxy-7a-methyl-1-oxooctahydro-1H-inden-4-yl]-3-hydroxypropanoyl-CoA. (2E)-3-[(3aS,4S,5R,7aS)-5-Hydroxy-7a-methyl-1-oxooctahydro-1H-inden-4-yl]prop-2-enoyl-CoA + H2O <=> 3-[(3aS,4S,5R,7aS)-5-Hydroxy-7a-methyl-1-oxooctahydro-1H-inden-4-yl]-3-hydroxypropanoyl-CoA (R13477, EC 4.2.1.-). Catalysed by enoyl-CoA hydratase: NRO40_05315.
* 3-[(3aS,4S,5R,7aS)-5-Hydroxy-7a-methyl-1-oxooctahydro-1H-inden-4-yl]-3-oxopropanoyl-CoA <=> (3aS,4S,5R,7aS)-5-Hydroxy-7a-methyl-1-oxooctahydro-1H-indene-4-carboxyl-CoA + Acetyl-CoA. 3-[(3aS,4S,5R,7aS)-5-Hydroxy-7a-methyl-1-oxooctahydro-1H-inden-4-yl]-3-oxopropanoyl-CoA + CoA <=> (3aS,4S,5R,7aS)-5-Hydroxy-7a-methyl-1-oxooctahydro-1H-indene-4-carboxyl-CoA + Acetyl-CoA (R13479, EC 2.3.1.16). Catalysed by acetyl-CoA acyltransferase: NRO40_23525.
* 9-Carboxy-6-methyl-3,7-dioxononanoyl-CoA <=> 7-Carboxy-4-methyl-5-oxoheptanoyl-CoA. 9-Carboxy-6-methyl-3,7-dioxononanoyl-CoA + CoA <=> 7-Carboxy-4-methyl-5-oxoheptanoyl-CoA + Acetyl-CoA (R13483, EC 2.3.1.16). Catalysed by acetyl-CoA acyltransferase: NRO40_23525.

Other genes on the map
* NRO40_25235: alpha-methylacyl-CoA racemase [K01796; EC 5.1.99.4]
* NRO40_02680: glucose 1-dehydrogenase [K22969; EC 1.1.1.47]
* NRO40_07975: 3-oxochol-4,22-dien-24-oyl-CoA hydratase (S-form) [K28218; EC 4.2.1.-]

Name of this pathway: Microbial metabolism in diverse environments - Streptomyces changanensis
KEGG pathway schg01120

Modules complete in this genome
* Ectoine biosynthesis, aspartate => ectoine (M00033)
* Pentose phosphate pathway (Pentose phosphate cycle) (M00004)
* Pentose phosphate pathway, oxidative phase, glucose-6P => ribulose-5P (M00006)
* Pentose phosphate pathway, non-oxidative phase, fructose-6P => ribose-5P (M00007)
* Assimilatory sulfate reduction, sulfate => H2S (M00176)
* Phosphate acetyltransferase-acetate kinase pathway, acetyl-CoA => acetate (M00579)
* CAM (Crassulacean acid metabolism), dark (M00168)

Related pathways
* Glycolysis / Gluconeogenesis; Citrate cycle (TCA cycle); Pentose phosphate pathway; Fructose and mannose metabolism; Ascorbate and aldarate metabolism; Purine metabolism; Glycine, serine and threonine metabolism; Lysine biosynthesis; Lysine degradation; Tyrosine metabolism; Phenylalanine metabolism; Chlorocyclohexane and chlorobenzene degradation; Benzoate degradation; Fluorobenzoate degradation; Inositol phosphate metabolism; Pyruvate metabolism; Toluene degradation; Chloroalkane and chloroalkene degradation; Naphthalene degradation; Aminobenzoate degradation; Glyoxylate and dicarboxylate metabolism; Nitrotoluene degradation; Styrene degradation; Methane metabolism; Carbon fixation by Calvin cycle; Other carbon fixation pathways; Vitamin B6 metabolism; Nicotinate and nicotinamide metabolism; Pinene, camphor and geraniol degradation; Nitrogen metabolism; Sulfur metabolism; Caprolactam degradation
